Alternate carbon metabolism in Ralstonia solanacearum
Subsystem of Ralstonia solanacearum (kerima01/FluxAnalysis_Ralstonia), a genome-scale metabolic model of Ralstonia solanacearum. It holds 16 reactions and 2 genes.

1. aldehyde dehydrogenase phenylacetaldehyde NAD
   H2O + NAD+ + Phenylacetaldehyde → Phenylacetic_acid + Nicotinamide adenine dinucleotide reduced + 2 proton H  (cytoplasm)
   Genes: RSc2350 or RSc2110

2. 5 Hydroxyindoleacetaldehyde NAD oxidoreductase, EC 1.2.1.3
   H2O + NAD+ + 5_Hydroxyindoleacetaldehyde → 5_Hydroxyindoleacetate + Nicotinamide adenine dinucleotide reduced + 2 proton H  (cytoplasm)
   Genes: RSc2350 or RSc2110

3. aldehyde dehydrogenase octanal NAD, EC 1.2.1.3
   H2O + NAD+ + octanal → Nicotinamide adenine dinucleotide reduced + octanoate n C8 0 + 2 proton H  (cytoplasm)
   Genes: RSc2350 or RSc2110

4. aldehyde dehydrogenase nonanal NAD
   H2O + NAD+ + nonanal → Nicotinamide adenine dinucleotide reduced + Nonanoate + 2 proton H  (cytoplasm)
   Genes: RSc2350 or RSc2110

5. aldehyde dehydrogenase hexanal NAD, EC 1.2.1.3, 1.2.1.36, 1.2.1.48
   H2O + NAD+ + hexanal → Nicotinamide adenine dinucleotide reduced + Hexanoate n C6 0 + 2 proton H  (cytoplasm)
   Genes: RSc2350 or RSc2110

6. aldehyde dehydrogenase heptanal NAD
   H2O + NAD+ + heptanal → heptanoate + Nicotinamide adenine dinucleotide reduced + 2 proton H  (cytoplasm)
   Genes: RSc2350 or RSc2110

7. aldehyde dehydrogenase pentanal NAD, EC 1.2.1.19, 1.2.1.24, 1.2.1.3
   H2O + NAD+ + pentanal → Nicotinamide adenine dinucleotide reduced + Pentanoate + 2 proton H  (cytoplasm)
   Genes: RSc2350 or RSc2110

8. aldehyde dehydrogenase tridecanal NAD
   H2O + NAD+ + Tridecanal → Tridecanoate + Nicotinamide adenine dinucleotide reduced + 2 proton H  (cytoplasm)
   Genes: RSc2350 or RSc2110

9. aldehyde dehydrogenase tetradecanal NAD
   H2O + NAD+ + tetradecanal → Nicotinamide adenine dinucleotide reduced + tetradecanoate n C14 0 + 2 proton H  (cytoplasm)
   Genes: RSc2350 or RSc2110

10. aldehyde dehydrogenase undecanal NAD, EC 1.2.1.19
   H2O + NAD+ + undecanal → Nicotinamide adenine dinucleotide reduced + undecanoate + 2 proton H  (cytoplasm)
   Genes: RSc2350 or RSc2110

11. aldehyde dehydrogenase dodecanal NAD
   H2O + NAD+ + Dodecanal → Dodecanoate n C12 0 + Nicotinamide adenine dinucleotide reduced + 2 proton H  (cytoplasm)
   Genes: RSc2350 or RSc2110

12. aldehyde dehydrogenase heptadecanal NAD
   H2O + heptadecanal + NAD+ → Nicotinamide adenine dinucleotide reduced + 2 proton H + heptadecanoate  (cytoplasm)
   Genes: RSc2350 or RSc2110

13. aldehyde dehydrogenase octadecanal NAD
   H2O + NAD+ + octadecanal → Nicotinamide adenine dinucleotide reduced + octadecanoate n C18 0 + 2 proton H  (cytoplasm)
   Genes: RSc2350 or RSc2110

14. aldehyde dehydrogenase pentadecanal NAD
   H2O + NAD+ + pentadecanal → Nicotinamide adenine dinucleotide reduced + pentadecanoate + 2 proton H  (cytoplasm)
   Genes: RSc2350 or RSc2110

15. aldehyde dehydrogenase hexadecanal NAD, EC 1.2.1.3, 1.2.1.48, 1.2.1.5
   H2O + NAD+ + Hexadecanal → Nicotinamide adenine dinucleotide reduced + Hexadecanoate n C16 0 + 2 proton H  (cytoplasm)
   Genes: RSc2350 or RSc2110

16. aldehyde dehydrogenase decanal NAD
   H2O + NAD+ + decanal → Nicotinamide adenine dinucleotide reduced + 2 proton H + Decanoate n C10 0  (cytoplasm)
   Genes: RSc2350 or RSc2110

Genes: RSc2350, RSc2110